glycine cleavage in an organism or community that the file does not name
Subsystem of SGB_006 (petemeng/metagenomics-best-practices), a genome-scale metabolic model of an organism or community that the file does not name. It holds 10 reactions and 6 genes.

1. pyruvate:NAD+ 2-oxidoreductase (CoA-acetylating) (rxn00154_c0), EC 1.2.1.104
   Pyruvate + NAD + CoA => CO2 + NADH + Acetyl-CoA  (cytosol)
   Genes: SGB_006__k141_31667_2 and SGB_006__k141_52449_2

2. glycine synthase (rxn00908_c0), EC 1.4.4.2
   NAD + Glycine + Tetrahydrofolate => CO2 + NADH + NH3 + 5-10-Methylenetetrahydrofolate  (cytosol)
   Genes: SGB_006__k141_47713_2

3. Dihydrolipoamide:NAD+ oxidoreductase (rxn01241_c0), EC 1.8.1.4
   NAD + Dihydrolipoamide <=> H+ + NADH + Lipoamide  (cytosol)

4. 2-oxoadipate dehydrogenase complex (rxn01418_c0), EC 1.2.4.2
   H+ + NAD + CoA + 2-Oxoadipate => CO2 + NADH + Glutaryl-CoA  (cytosol)
   Genes: SGB_006__k141_8502_8 or SGB_006__k141_8502_9

5. S-Aminomethyldihydrolipoylprotein:(6S)-tetrahydrofolate aminomethyltransferase (ammonia-forming) (rxn01652_c0), EC 2.1.2.10
   H2O + 5-10-Methenyltetrahydrofolate <=> H+ + 5-Formyltetrahydrofolate  (cytosol)
   Genes: SGB_006__k141_47713_4

6. 2-Oxoglutarate dehydrogenase complex (rxn08094_c0), EC 1.2.4.2
   NAD + CoA + 2-Oxoglutarate => CO2 + NADH + Succinyl-CoA  (cytosol)
   Genes: SGB_006__k141_8502_8 or SGB_006__k141_8502_9

7. enzyme N6-(dihydrolipoyl)lysine:NAD+ oxidoreductase (rxn15694_c0), EC 1.8.1.4
   NAD + Dihydrolipoamide-E <=> H+ + NADH + Enzyme N6-(lipoyl)lysine  (cytosol)

8. glycine:lipoylprotein oxidoreductase (decarboxylating and acceptor-aminomethylating) (rxn06377_c0), EC 1.4.4.2
   H+ + Glycine + Lipoylprotein <=> CO2 + S-Aminomethyldihydrolipoylprotein  (cytosol)
   Genes: SGB_006__k141_47713_2

9. S-aminomethyldihydrolipoylprotein:(6S)-tetrahydrofolate aminomethyltransferase (ammonia-forming) (rxn06600_c0), EC 2.1.2.10
   Tetrahydrofolate + S-Aminomethyldihydrolipoylprotein => NH3 + 5-10-Methylenetetrahydrofolate + Dihydrolipolprotein  (cytosol)
   Genes: SGB_006__k141_47713_4

10. dihydrolipoylprotein:NAD+ oxidoreductase (rxn06493_c0), EC 1.8.1.4
   NAD + Dihydrolipolprotein <=> H+ + NADH + Lipoylprotein  (cytosol)

Genes: SGB_006__k141_31667_2, SGB_006__k141_52449_2, SGB_006__k141_47713_2, SGB_006__k141_8502_8, SGB_006__k141_8502_9, SGB_006__k141_47713_4